Butanoate metabolism in Staphylococcus aureus M1170
Subsystem of AGORA2 Staphylococcus aureus M1170, a genome-scale metabolic model of Staphylococcus aureus M1170, version 2.01. It holds 5 reactions and 5 genes.

1. acetolactate decarboxylase (ACLDC), EC 4.1.1.5
   (S)-2-Acetolactate + proton => (R)-Acetoin + Carbon dioxide  (cytosol)
   Genes: U5Y_RS07575 or U5Y_RS05655
   MetaNetX MNXR79588

2. acetoin dehydrogenase complex (ACTNDH), EC 2.3.1.190
   (R)-Acetoin + Coenzyme A + Nicotinamide adenine dinucleotide <=> Acetaldehyde + Acetyl-CoA + proton + Nicotinamide adenine dinucleotide - reduced  (cytosol)
   MetaNetX MNXR9077

3. R R butanediol dehydrogenase (BTDD_RR), EC 1.1.1.4
   R R 2 3 Butanediol + Nicotinamide adenine dinucleotide <=> (R)-Acetoin + proton + Nicotinamide adenine dinucleotide - reduced  (cytosol)
   Genes: U5Y_RS08710
   MetaNetX MNXR79587

4. acyl-CoA dehydrogenase (butanoyl-CoA) (ACOAD1), EC 1.3.8.1
   crotonoyl-CoA(4-) + proton + Nicotinamide adenine dinucleotide - reduced <=> Butanoyl-CoA + Nicotinamide adenine dinucleotide  (cytosol)
   Genes: U5Y_RS06025 or U5Y_RS08950
   MetaNetX MNXR410

5. acyl-CoA dehydrogenase (hexanoyl-CoA) (ACOAD2), EC 1.3.8.1
   proton + trans-Hex-2-enoyl-CoA + Nicotinamide adenine dinucleotide - reduced <=> Hexanoyl-CoA (n-C6:0CoA) + Nicotinamide adenine dinucleotide  (cytosol)
   Genes: U5Y_RS06025 or U5Y_RS08950
   MetaNetX MNXR413